Lactobacillus reuteri MM4-1A (Tjmoutinho/Lactobacillus): Benzoate degradation
Organism: Limosilactobacillus reuteri MM4-1A
4 reactions and 3 genes.
The model file names no subsystems; reactions are grouped by the subsystem or pathway that their identifiers have in BiGG, VMH, KEGG or MetaCyc, so a group may be only a fragment of its pathway.

1. (S)-3-Hydroxybutanoyl-CoA:NADP+ oxidoreductase (rxn01452_c), EC 1.1.1.157
   NADP + (S)-3-Hydroxybutyryl-CoA <=> NADPH + H+ + Acetoacetyl-CoA  (cytosol)
   Genes: 548485_._3_._peg_._47 or 548485_._3_._peg_._47

2. rxn11610 (rxn11610_c), EC 3.7.1.-
   H2O + 4-Carboxy-2-hydroxymuconate semialdehyde <=> Formate + H+ + 4-Methylene-2-oxoglutarate  (cytosol)
   Genes: 548485_._3_._peg_._124

3. 4-Carboxymuconolactone carboxy-lyase (rxn02483_c), EC 4.1.1.44
   H+ + 4-Carboxymuconolactone => CO2 + 3-oxoadipate-enol-lactone  (cytosol)
   Genes: 548485_._3_._peg_._375

4. rxn03873 (rxn03873_c), EC 3.7.1.-, 3.7.1.21
   2 H2O + 6-Ketoxycyclohex-1-ene-1-carboxyl-CoA <=> H+ + 3-Hydroxypimelyl-CoA  (cytosol)
   Genes: 548485_._3_._peg_._124

Genes: 548485_._3_._peg_._47, 548485_._3_._peg_._124, 548485_._3_._peg_._375